Pathway: Exopolysaccharide biosynthesis - Staphylococcus aureus subsp. aureus ST228/18583 (MRSA)
KEGG pathway sauy00543
Organism: Staphylococcus aureus subsp. aureus ST228/18583 (MRSA) (Prokaryotes > Bacteria > Bacilli > Staphylococcus)
The steps and any description are KEGG's general ones. This genome's genes are matched to them by orthology.
Class: Metabolism > Glycan biosynthesis and metabolism

Genes
- llm (SAI8T7_1005820): Lipophilic protein affecting bacterial lysis rate and methicillin resistance level [K02851; EC 2.7.8.33, 2.7.8.35]
- icaA (SAI8T7_1019980): Poly-beta-1,6-N-acetyl-D-glucosamine synthase [K11936; EC 2.4.1.-]
- cysE (SAI8T7_1004050): Serine acetyltransferase [K00640; EC 2.3.1.30]
